One subsystem of Path2Models BMID000000141655, a genome-scale metabolic model of Desulforudis audaxviator (strain MP104C): 1 reaction and 1 gene.
The model assigns no subsystems; reactions are grouped by the KEGG pathway of their KEGG reaction, so a group may be only a fragment of its pathway. Arrows are two-way because the pipeline did not curate directions.

1. dTDPglucose 4,6-hydro-lyase, EC 4.2.1.46
   H2O + dTDP-4-dehydro-6-deoxy-alpha-D-glucose <=> dTDP-alpha-D-glucose  (intracellular)
   Genes: Daud_1685

Subsystem: Biosynthesis of vancomycin group antibiotics